reduced_model_S7 (LewisLabUCSD/iCHO3K): CARNITINE SHUTTLE
Organism: an organism or community that the file does not name
3 reactions and 2 genes.

1. C8:0 acylcarnitine transport to mitochondria (C8CRNt)
   octanoyl carnitine [cytosol] -> octanoyl carnitine [mitochondrion]
   Genes: Slc25a20

2. carnitine O-acetyltransferase (CSNATr), EC 2.3.1.7
   acetyl-coa + l-carnitine <-> coenzyme a + o acetylcarnitine c9h17no4  (cytosol)
   Genes: Crat

3. Malonyl carnitine transport into mitochondria (MALCRNt)
   Malonylcarnitine [cytosol] -> Malonylcarnitine [mitochondrion]
   Genes: Slc25a20

Genes: Slc25a20, Crat